Biosynthesis of cofactors - Thermococcus paralvinellae
KEGG pathway ths01240
Organism: Thermococcus paralvinellae (Prokaryotes > Archaea > Methanobacteriota > Thermococcus)
Derived from the reference map by orthology, which does not show that the pathway is active here.
Class: Pathway map

[Coenzyme A biosynthesis, archaea, 2-oxoisovalerate => 4-phosphopantoate => CoA (module M00914, complete in this genome)]
1. 3-Methyl-2-oxobutanoic acid => 2-Dehydropantoate. 5,10-Methylenetetrahydrofolate + 3-Methyl-2-oxobutanoic acid + H2O <=> Tetrahydrofolate + 2-Dehydropantoate (R01226, EC 2.1.2.11). Catalysed by 3-methyl-2-oxobutanoate hydroxymethyltransferase: TES1_0929.
2. 2-Dehydropantoate => (R)-Pantoate. (R)-Pantoate + NADP+ <=> 2-Dehydropantoate + NADPH + H+ (R02472, EC 1.1.1.169). Catalysed by 2-dehydropantoate 2-reductase: TES1_1566.
3. (R)-Pantoate => (R)-4-Phosphopantoate. ATP + (R)-Pantoate <=> ADP + (R)-4-Phosphopantoate (R09378, EC 2.7.1.169). Catalysed by pantoate kinase: TES1_1911.
4. (R)-4-Phosphopantoate => D-4'-Phosphopantothenate. ATP + (R)-4-Phosphopantoate + beta-Alanine <=> AMP + Diphosphate + D-4'-Phosphopantothenate (R09379, EC 6.3.2.36). Catalysed by 4-phosphopantoate---beta-alanine ligase: TES1_1388.
5. D-4'-Phosphopantothenate => (R)-4'-Phosphopantothenoyl-L-cysteine. CTP + D-4'-Phosphopantothenate + L-Cysteine <=> CMP + Diphosphate + (R)-4'-Phosphopantothenoyl-L-cysteine (R04231, EC 6.3.2.5). Catalysed by phosphopantothenoylcysteine decarboxylase / phosphopantothenate---cysteine ligase: TES1_0547.
6. (R)-4'-Phosphopantothenoyl-L-cysteine => Pantetheine 4'-phosphate. (R)-4'-Phosphopantothenoyl-L-cysteine <=> Pantetheine 4'-phosphate + CO2 (R03269, EC 4.1.1.36). Catalysed by phosphopantothenoylcysteine decarboxylase / phosphopantothenate---cysteine ligase: TES1_0547.
7. Pantetheine 4'-phosphate => Dephospho-CoA. ATP + Pantetheine 4'-phosphate <=> Diphosphate + Dephospho-CoA (R03035, EC 2.7.7.3). Catalysed by pantetheine-phosphate adenylyltransferase: TES1_1785.
8. Dephospho-CoA => CoA. GTP + Dephospho-CoA <=> GDP + CoA (R12608, EC 2.7.1.237). Catalysed by GTP-dependent dephospho-CoA kinase: TES1_1964.

[Pyrimidine ribonucleotide biosynthesis, UMP => UDP/UTP,CDP/CTP (module M00052, complete in this genome)]
1. UMP <=> UDP. ATP + UMP <=> ADP + UDP (R00158, EC 2.7.4.22). Catalysed by uridylate kinase: TES1_1044.
2. UDP <=> UTP. ATP + UDP <=> ADP + UTP (R00156, EC 2.7.4.6). Catalysed by nucleoside-diphosphate kinase: TES1_1173.
3. UTP => CTP. ATP + UTP + Ammonia <=> ADP + Orthophosphate + CTP (R00571, EC 6.3.4.2). Catalysed by CTP synthase: TES1_0792. Alternatively: ATP + UTP + L-Glutamine + H2O <=> ADP + Orthophosphate + CTP + L-Glutamate (R00573, EC 6.3.4.2). Catalysed by CTP synthase: TES1_0792.
4. CTP <=> CDP. ATP + CDP <=> ADP + CTP (R00570, EC 2.7.4.6). Catalysed by nucleoside-diphosphate kinase: TES1_1173.

[Molybdenum cofactor biosynthesis, GTP => molybdenum cofactor (module M00880, complete in this genome)]
1. GTP => (8S)-3',8-Cyclo-7,8-dihydroguanosine 5'-triphosphate. GTP + S-Adenosyl-L-methionine + Reduced acceptor <=> (8S)-3',8-Cyclo-7,8-dihydroguanosine 5'-triphosphate + 5'-Deoxyadenosine + L-Methionine + Acceptor (R09394, EC 4.1.99.22). Catalysed by GTP 3',8-cyclase: TES1_1022.
2. (8S)-3',8-Cyclo-7,8-dihydroguanosine 5'-triphosphate => Precursor Z. (8S)-3',8-Cyclo-7,8-dihydroguanosine 5'-triphosphate + H2O <=> Precursor Z + Diphosphate (R11372, EC 4.6.1.17). Catalysed by cyclic pyranopterin monophosphate synthase: TES1_0937.
3. Precursor Z => Molybdopterin. Precursor Z + 2 Thiocarboxy-[sulfur-carrier protein] <=> Molybdopterin + 2 Sulfur-carrier protein (R09395, EC 2.8.1.12). Catalysed by molybdopterin synthase catalytic subunit: TES1_1811.
4. Molybdopterin => Adenylated molybdopterin. ATP + Molybdopterin <=> Diphosphate + Adenylated molybdopterin (R09726, EC 2.7.7.75). Catalysed by molybdopterin adenylyltransferase: TES1_0834.
5. Adenylated molybdopterin => Molybdoenzyme molybdenum cofactor. Adenylated molybdopterin + Molybdate <=> Molybdoenzyme molybdenum cofactor + AMP + H2O (R09735, EC 2.10.1.1). Catalysed by molybdopterin molybdotransferase: TES1_0833, TES1_1165.

[Thiamine biosynthesis, archaea, AIR (+ NAD+) => TMP/TPP (module M00896, complete in this genome)]
1. Glycine + NAD+ => ADP-5-ethyl-4-methylthiazole-2-carboxylate. NAD+ + Glycine + Hydrogen sulfide <=> Nicotinamide + ADP-5-ethyl-4-methylthiazole-2-carboxylate + 3 H2O (R12026, EC 2.4.2.59). Catalysed by sulfide-dependent adenosine diphosphate thiazole synthase: TES1_1982.
2. ADP-5-ethyl-4-methylthiazole-2-carboxylate => 2-(2-Carboxy-4-methylthiazol-5-yl)ethyl phosphate. Reaction R10711. No gene is listed for this step.
3. New starting compound: Aminoimidazole ribotide => 4-Amino-2-methyl-5-(phosphooxymethyl)pyrimidine. Aminoimidazole ribotide + S-Adenosyl-L-methionine <=> 4-Amino-2-methyl-5-(phosphooxymethyl)pyrimidine + 5'-Deoxyadenosine + L-Methionine + Formate + CO (R03472, EC 4.1.99.17). Catalysed by phosphomethylpyrimidine synthase: TES1_1983.
4. 4-Amino-2-methyl-5-(phosphooxymethyl)pyrimidine => 4-Amino-5-hydroxymethyl-2-methylpyrimidine diphosphate. ATP + 4-Amino-2-methyl-5-(phosphooxymethyl)pyrimidine <=> ADP + 4-Amino-5-hydroxymethyl-2-methylpyrimidine diphosphate (R04509, EC 2.7.4.7). Catalysed by hydroxymethylpyrimidine kinase / phosphomethylpyrimidine kinase / thiamine-phosphate diphosphorylase: TES1_0593.
5. 4-Amino-5-hydroxymethyl-2-methylpyrimidine diphosphate + 2-(2-Carboxy-4-methylthiazol-5-yl)ethyl phosphate => Thiamin monophosphate. 4-Amino-5-hydroxymethyl-2-methylpyrimidine diphosphate + 2-(2-Carboxy-4-methylthiazol-5-yl)ethyl phosphate <=> Thiamin monophosphate + Diphosphate + CO2 (R10712, EC 2.5.1.3). Catalysed by thiamine-phosphate pyrophosphorylase: TES1_0592; hydroxymethylpyrimidine kinase / phosphomethylpyrimidine kinase / thiamine-phosphate diphosphorylase: TES1_0593.
6. Thiamin monophosphate => Thiamin diphosphate. ATP + Thiamin monophosphate <=> ADP + Thiamin diphosphate (R00617, EC 2.7.4.16). Catalysed by thiamine-monophosphate kinase: TES1_0449.

[Adenine ribonucleotide biosynthesis, IMP => ADP,ATP (module M00049, complete in this genome)]
1. IMP => N6-(1,2-Dicarboxyethyl)-AMP. GTP + IMP + L-Aspartate <=> GDP + Orthophosphate + N6-(1,2-Dicarboxyethyl)-AMP (R01135, EC 6.3.4.4). Catalysed by adenylosuccinate synthase: TES1_1142.
2. N6-(1,2-Dicarboxyethyl)-AMP => AMP. N6-(1,2-Dicarboxyethyl)-AMP <=> Fumarate + AMP (R01083, EC 4.3.2.2). Catalysed by adenylosuccinate lyase: TES1_1077.
3. AMP => ADP. ATP + AMP <=> 2 ADP (R00127, EC 2.7.4.3). Catalysed by adenylate kinase: TES1_0049, TES1_0216, TES1_0607; adenylate kinase: TES1_0954.
4. ADP => ATP. ATP + NDP <=> ADP + Nucleoside triphosphate (R00331, EC 2.7.4.6). Catalysed by nucleoside-diphosphate kinase: TES1_1173.

[Riboflavin biosynthesis, plants and bacteria, GTP => riboflavin/FMN/FAD (module M00125, partly present)]
1. GTP => 2,5-Diamino-6-(5-phospho-D-ribosylamino)pyrimidin-4(3H)-one. GTP + 4 H2O <=> Formate + 2,5-Diamino-6-(5-phospho-D-ribosylamino)pyrimidin-4(3H)-one + 2 Orthophosphate (R00425, EC 3.5.4.25). Catalysed by 3,4-dihydroxy 2-butanone 4-phosphate synthase / GTP cyclohydrolase II: TES1_1988.
2. 2,5-Diamino-6-(5-phospho-D-ribosylamino)pyrimidin-4(3H)-one => 5-Amino-6-(5'-phosphoribosylamino)uracil. 2,5-Diamino-6-(5-phospho-D-ribosylamino)pyrimidin-4(3H)-one + H2O <=> 5-Amino-6-(5'-phosphoribosylamino)uracil + Ammonia (R03459, EC 3.5.4.26). Catalysed by diaminohydroxyphosphoribosylaminopyrimidine deaminase / 5-amino-6-(5-phosphoribosylamino)uracil reductase: TES1_1990.
3. 5-Amino-6-(5'-phosphoribosylamino)uracil => 5-Amino-6-(5'-phospho-D-ribitylamino)uracil. 5-Amino-6-(5'-phospho-D-ribitylamino)uracil + NADP+ <=> 5-Amino-6-(5'-phosphoribosylamino)uracil + NADPH + H+ (R03458, EC 1.1.1.193). Catalysed by diaminohydroxyphosphoribosylaminopyrimidine deaminase / 5-amino-6-(5-phosphoribosylamino)uracil reductase: TES1_1990.
4. 5-Amino-6-(5'-phospho-D-ribitylamino)uracil => 5-Amino-6-(1-D-ribitylamino)uracil. Reaction R07280. No gene is listed for this step.
5. New starting compound: D-Ribulose 5-phosphate => L-3,4-Dihydroxybutan-2-one 4-phosphate. D-Ribulose 5-phosphate <=> L-3,4-Dihydroxybutan-2-one 4-phosphate + Formate (R07281, EC 4.1.99.12). Catalysed by 3,4-dihydroxy 2-butanone 4-phosphate synthase / GTP cyclohydrolase II: TES1_1988.
6. 5-Amino-6-(1-D-ribitylamino)uracil + L-3,4-Dihydroxybutan-2-one 4-phosphate => 6,7-Dimethyl-8-(D-ribityl)lumazine. 5-Amino-6-(1-D-ribitylamino)uracil + L-3,4-Dihydroxybutan-2-one 4-phosphate <=> 6,7-Dimethyl-8-(D-ribityl)lumazine + 2 H2O + Orthophosphate (R04457, EC 2.5.1.78). Catalysed by 6,7-dimethyl-8-ribityllumazine synthase: TES1_1987.
7. 6,7-Dimethyl-8-(D-ribityl)lumazine => Riboflavin. 2 6,7-Dimethyl-8-(D-ribityl)lumazine <=> Riboflavin + 5-Amino-6-(1-D-ribitylamino)uracil (R00066, EC 2.5.1.9). Catalysed by riboflavin synthase: TES1_1989.
8. Riboflavin => FMN. Reaction R00549. No gene is listed for this step.
9. FMN => FAD. Reaction R00161. No gene is listed for this step.

[Cobalamin biosynthesis, cobyrinate a,c-diamide => cobalamin (module M00122, partly present)]
1. Cob(II)yrinate a,c diamide => Adenosyl cobyrinate a,c diamide. 2 ATP + 2 Cob(II)yrinate a,c diamide + [Reduced NADPH---hemoprotein reductase] <=> 2 Triphosphate + 2 Adenosyl cobyrinate a,c diamide + [Oxidized NADPH---hemoprotein reductase] (R12184, EC 2.5.1.17). Catalysed by cob(I)alamin adenosyltransferase: TES1_0400; cob(I)alamin adenosyltransferase: TES1_1623.
2. Adenosyl cobyrinate a,c diamide => Adenosyl cobyrinate hexaamide. Adenosyl cobyrinate a,c diamide + 4 L-Glutamine + 4 ATP + 4 H2O <=> Adenosyl cobyrinate hexaamide + 4 L-Glutamate + 4 Orthophosphate + 4 ADP (R05225, EC 6.3.5.10). Catalysed by adenosylcobyric acid synthase: TES1_0970.
3. Adenosyl cobyrinate hexaamide => Adenosyl cobinamide. ATP + Adenosyl cobyrinate hexaamide + (R)-1-Aminopropan-2-ol <=> ADP + Orthophosphate + Adenosyl cobinamide (R07302, EC 6.3.1.10). Catalysed by adenosylcobinamide-phosphate synthase: TES1_0980.
4. Adenosyl cobinamide => Adenosyl cobinamide phosphate. Reaction R05221 or R06558. No gene is listed for this step.
- Alternative to steps 3-4: Adenosyl cobyrinate hexaamide => Adenosyl cobinamide phosphate. Adenosyl cobyrinate hexaamide + D-1-Aminopropan-2-ol O-phosphate + ATP <=> Adenosyl cobinamide phosphate + ADP + Orthophosphate (R06529, EC 6.3.1.10). Catalysed by adenosylcobinamide-phosphate synthase: TES1_0980.
5. Adenosyl cobinamide phosphate => Adenosine-GDP-cobinamide. Reaction R05222. No gene is listed for this step.
6. New starting compound: Dimethylbenzimidazole => N1-(5-Phospho-alpha-D-ribosyl)-5,6-dimethylbenzimidazole. Reaction R04148. No gene is listed for this step.
7. N1-(5-Phospho-alpha-D-ribosyl)-5,6-dimethylbenzimidazole => alpha-Ribazole. Reaction R04594. No gene is listed for this step.
8. Adenosine-GDP-cobinamide + alpha-Ribazole => Cobamide coenzyme. Cobamide coenzyme + GMP <=> Adenosine-GDP-cobinamide + alpha-Ribazole (R05223, EC 2.7.8.26). Catalysed by adenosylcobinamide-GDP ribazoletransferase: TES1_0973.

[Further reactions]
- Hydrogenobyrinate a,c diamide => Cob(II)yrinate a,c diamide. Hydrogenobyrinate a,c diamide + Cobalt ion + ATP + H2O <=> Cob(II)yrinate a,c diamide + Orthophosphate + ADP + H+ (R05227, EC 6.6.1.2). Catalysed by cobaltochelatase CobN: TES1_0116.
- L-Glutamate => L-Glutamyl-tRNA(Glu). tRNA(Glu) + L-Glutamate + ATP <=> L-Glutamyl-tRNA(Glu) + Diphosphate + AMP (R05578, EC 6.1.1.17). Catalysed by glutamyl-tRNA synthetase: TES1_0301.
- 3-Ketoglutaryl-[acp] methyl ester => 3-Hydroxyglutaryl-[acp] methyl ester. 3-Ketoglutaryl-[acp] methyl ester + NADPH + H+ <=> 3-Hydroxyglutaryl-[acp] methyl ester + NADP+ (R10116, EC 1.1.1.100). Catalysed by 3-oxoacyl-[acyl-carrier protein] reductase: TES1_0843.
- 3-Ketopimeloyl-[acp] methyl ester => 3-Hydroxypimeloyl-[acp] methyl ester. 3-Ketopimeloyl-[acp] methyl ester + NADPH + H+ <=> 3-Hydroxypimeloyl-[acp] methyl ester + NADP+ (R10120, EC 1.1.1.100). Catalysed by 3-oxoacyl-[acyl-carrier protein] reductase: TES1_0843.
- Adenylyl-[sulfur-carrier protein] => Thiocarboxy-[sulfur-carrier protein]. [Enzyme]-S-sulfanylcysteine + Adenylyl-[sulfur-carrier protein] + Reduced acceptor <=> AMP + Thiocarboxy-[sulfur-carrier protein] + [Enzyme]-cysteine + Acceptor (R07461, EC 2.8.1.4). Catalysed by tRNA uracil 4-sulfurtransferase: TES1_1222, TES1_1223, TES1_1409.
- 4-Hydroxy-3-polyprenylbenzoate => 2-Polyprenylphenol. 2-Polyprenylphenol + CO2 <=> 4-Hydroxy-3-polyprenylbenzoate (R04985, EC 4.1.1.98). Catalysed by flavin prenyltransferase: TES1_0390.
- Deamino-NAD+ => NAD+. ATP + Deamino-NAD+ + Ammonia <=> AMP + Diphosphate + NAD+ (R00189, EC 6.3.1.5). Catalysed by NAD+ synthase: TES1_0120, TES1_1684.
- D-Mannose 1-phosphate => GDP-mannose. GTP + D-Mannose 1-phosphate <=> Diphosphate + GDP-mannose (R00885, EC 2.7.7.13). Catalysed by mannose-1-phosphate guanylyltransferase: TES1_0388.
- 6-(Hydroxymethyl)-7,8-dihydropterin => Dihydropteroate. 6-(Hydroxymethyl)-7,8-dihydropterin + 4-Aminobenzoate <=> Dihydropteroate + H2O (R03066, EC 2.5.1.15). Catalysed by dihydropteroate synthase: TES1_0524.
- 6-Hydroxymethyl-7,8-dihydropterin diphosphate => Dihydropteroate. 6-Hydroxymethyl-7,8-dihydropterin diphosphate + 4-Aminobenzoate <=> Diphosphate + Dihydropteroate (R03067, EC 2.5.1.15). Catalysed by dihydropteroate synthase: TES1_0524.
- Thiamin monophosphate => Thiamine. Thiamin monophosphate + H2O <=> Thiamine + Orthophosphate (R02135, EC 3.1.3.1). Catalysed by alkaline phosphatase: TES1_1998.
- L-Glutamine => Carbamoyl phosphate. 2 ATP + L-Glutamine + HCO3- + H2O <=> 2 ADP + Orthophosphate + L-Glutamate + Carbamoyl phosphate (R00575, EC 6.3.5.5). Catalysed by carbamoyl-phosphate synthase large subunit: TES1_0501; carbamoyl-phosphate synthase small subunit: TES1_0500.
- L-Tyrosine => Tyramine. L-Tyrosine <=> Tyramine + CO2 (R00736, EC 4.1.1.25). Catalysed by tyrosine decarboxylase / aspartate 1-decarboxylase: TES1_1892.
- L-Aspartate => beta-Alanine. L-Aspartate <=> beta-Alanine + CO2 (R00489, EC 4.1.1.11). Catalysed by tyrosine decarboxylase / aspartate 1-decarboxylase: TES1_1892.
- Dephospho-CoA => CoA. ATP + Dephospho-CoA <=> ADP + CoA (R00130, EC 2.7.1.24). Catalysed by dephospho-CoA kinase: TES1_1426.
- Tetrahydrofolate => 5,10-Methylenetetrahydrofolate. 5,10-Methylenetetrahydrofolate + Glycine + H2O <=> Tetrahydrofolate + L-Serine (R00945, EC 2.1.2.1). Catalysed by glycine hydroxymethyltransferase: TES1_0408.
- 2-Methyl-6-solanyl-1,4-benzoquinol => Plastoquinol-9. S-Adenosyl-L-methionine + 2-Methyl-6-solanyl-1,4-benzoquinol <=> S-Adenosyl-L-homocysteine + Plastoquinol-9 (R10709, EC 2.1.1.295). Catalysed by MPBQ/MSBQ methyltransferase: TES1_1284.
- 7,8-Dihydroneopterin 3'-triphosphate => 7,8-Dihydroneopterin. 7,8-Dihydroneopterin 3'-triphosphate + 3 H2O <=> 7,8-Dihydroneopterin + 3 Orthophosphate (R04620, EC 3.1.3.1). Catalysed by alkaline phosphatase: TES1_1998.
- 2-Methyl-6-phytylquinol => 2,3-Dimethyl-5-phytylquinol. 2-Methyl-6-phytylquinol + S-Adenosyl-L-methionine <=> 2,3-Dimethyl-5-phytylquinol + S-Adenosyl-L-homocysteine (R07501, EC 2.1.1.295). Catalysed by MPBQ/MSBQ methyltransferase: TES1_1284.
- 7,8-Dihydroneopterin 3'-triphosphate => 6-Pyruvoyltetrahydropterin. 7,8-Dihydroneopterin 3'-triphosphate <=> 6-Pyruvoyltetrahydropterin + Triphosphate (R04286, EC 4.2.3.12). Catalysed by 6-pyruvoyltetrahydropterin/6-carboxytetrahydropterin synthase: TES1_1085.
- 4-Methyl-5-(2-phosphooxyethyl)thiazole + 4-Amino-5-hydroxymethyl-2-methylpyrimidine diphosphate => Thiamin monophosphate. 4-Amino-5-hydroxymethyl-2-methylpyrimidine diphosphate + 4-Methyl-5-(2-phosphooxyethyl)thiazole <=> Diphosphate + Thiamin monophosphate (R03223, EC 2.5.1.3). Catalysed by thiamine-phosphate pyrophosphorylase: TES1_0592; hydroxymethylpyrimidine kinase / phosphomethylpyrimidine kinase / thiamine-phosphate diphosphorylase: TES1_0593.
- NAD+ => NADP+. ATP + NAD+ <=> ADP + NADP+ (R00104, EC 2.7.1.23). Catalysed by NAD+ kinase: TES1_1793.
- 6-Hydroxymethyl-7,8-dihydropterin diphosphate => N-[(7,8-Dihydropterin-6-yl)methyl]-4-(beta-D-ribofuranosyl)aniline 5'-phosphate. 6-Hydroxymethyl-7,8-dihydropterin diphosphate + 4-(beta-D-Ribofuranosyl)aniline 5'-phosphate <=> N-[(7,8-Dihydropterin-6-yl)methyl]-4-(beta-D-ribofuranosyl)aniline 5'-phosphate + Diphosphate (R10339, EC 2.5.1.105). Catalysed by 7,8-dihydropterin-6-yl-methyl-4-(beta-D-ribofuranosyl)aminobenzene 5'-phosphate synthase: TES1_0397, TES1_0785.
- 4-Amino-5-hydroxymethyl-2-methylpyrimidine => 4-Amino-2-methyl-5-(phosphooxymethyl)pyrimidine. ATP + 4-Amino-5-hydroxymethyl-2-methylpyrimidine <=> ADP + 4-Amino-2-methyl-5-(phosphooxymethyl)pyrimidine (R03471, EC 2.7.1.49). Catalysed by hydroxymethylpyrimidine kinase / phosphomethylpyrimidine kinase / thiamine-phosphate diphosphorylase: TES1_0593.
- 5-(2-Hydroxyethyl)-4-methylthiazole => 4-Methyl-5-(2-phosphooxyethyl)thiazole. ATP + 5-(2-Hydroxyethyl)-4-methylthiazole <=> ADP + 4-Methyl-5-(2-phosphooxyethyl)thiazole (R04448, EC 2.7.1.50). Catalysed by hydroxyethylthiazole kinase: TES1_0591.
- L-Methionine => S-Adenosyl-L-methionine. Orthophosphate + Diphosphate + S-Adenosyl-L-methionine <=> ATP + L-Methionine + H2O (R00177, EC 2.5.1.6). Catalysed by S-adenosylmethionine synthetase: TES1_0956.
- Nicotinamide => Nicotinate. Nicotinamide + H2O <=> Nicotinate + Ammonia (R01268, EC 3.5.1.19). Catalysed by nicotinamidase/pyrazinamidase: TES1_1647.
- Nicotinate => Nicotinate D-ribonucleotide. Nicotinate D-ribonucleotide + Diphosphate + ADP + Orthophosphate <=> Nicotinate + 5-Phospho-alpha-D-ribose 1-diphosphate + ATP + H2O + H+ (R01724, EC 6.3.4.21). Catalysed by nicotinate phosphoribosyltransferase: TES1_1353.
- Cob(I)alamin => Cobamide coenzyme. ATP + Cob(I)alamin <=> Triphosphate + Cobamide coenzyme (R01492, EC 2.5.1.17). Catalysed by cob(I)alamin adenosyltransferase: TES1_0400; cob(I)alamin adenosyltransferase: TES1_1623.
- L-Cysteine => [Enzyme]-S-sulfanylcysteine. [Enzyme]-cysteine + L-Cysteine <=> [Enzyme]-S-sulfanylcysteine + L-Alanine (R07460, EC 2.8.1.7). Catalysed by cysteine desulfurase: TES1_0854.
- 7,8-Dihydromethanopterin => 5,6,7,8-Tetrahydromethanopterin. 5,6,7,8-Tetrahydromethanopterin + Acceptor <=> 7,8-Dihydromethanopterin + Reduced acceptor (R10802, EC 1.5.99.15). Catalysed by dihydromethanopterin reductase (acceptor): TES1_0923.
- Octanoic acid => [Lipoyl-carrier protein E2]-N6-octanoyl-L-lysine. ATP + Octanoic acid + Lipoyl-carrier protein E2 <=> [Lipoyl-carrier protein E2]-N6-octanoyl-L-lysine + AMP + Diphosphate (R12429, EC 6.3.1.20). Catalysed by lipoate---protein ligase: TES1_0062, TES1_0886, TES1_1775.

[Modules complete in this genome]
- Adenine ribonucleotide biosynthesis, IMP => ADP,ATP (M00049)
- Pyrimidine ribonucleotide biosynthesis, UMP => UDP/UTP,CDP/CTP (M00052)
- Molybdenum cofactor biosynthesis, GTP => molybdenum cofactor (M00880)
- Coenzyme A biosynthesis, archaea, 2-oxoisovalerate => 4-phosphopantoate => CoA (M00914)
- Thiamine biosynthesis, archaea, AIR (+ NAD+) => TMP/TPP (M00896)
